One subsystem of bin17.fa_assembly.RAST.mdl (vicru93/Community-scale-metabolic-modelling-in-AD), a genome-scale metabolic model of an organism or community that the file does not name: 14 reactions and 20 genes.
The model file names no subsystems; reactions are grouped by the subsystem or pathway that their identifiers have in BiGG, VMH, KEGG or MetaCyc, so a group may be only a fragment of its pathway.

1. S-methyl-5'-thioadenosine:phosphate S-methyl-5-thio-alpha-D-ribosyl-transferase, EC 2.4.2.28
   Phosphate + 5-Methylthioadenosine ⇌ Adenine + methylthioribose-1-phosphate  (cytosol)
   Genes: bin17.fa_assembly.RAST.CDS.1255_mRNA and bin17.fa_assembly.RAST.CDS.1255

2. 5-Methylthio-5-deoxy-D-ribose-1-phosphate ketol-isomerase, EC 5.3.1.23
   methylthioribose-1-phosphate ⇌ methylthioribulose-1-phosphate  (cytosol)
   Genes: bin17.fa_assembly.RAST.CDS.827_mRNA and bin17.fa_assembly.RAST.CDS.827

3. Acetyl-CoA:L-homoserine O-acetyltransferase, EC 2.3.1.31
   Acetyl-CoA + L-Homoserine → CoA + O-Acetyl-L-homoserine  (cytosol)
   Genes: bin17.fa_assembly.RAST.CDS.1786 and bin17.fa_assembly.RAST.CDS.1786_mRNA

4. S-Adenosyl-L-homocysteine hydrolase, EC 3.3.1.1
   H2O + S-Adenosyl-homocysteine → Homocysteine + Adenosine  (cytosol)
   Genes: bin17.fa_assembly.RAST.CDS.2313_mRNA and bin17.fa_assembly.RAST.CDS.2313

5. 5-Methyltetrahydropteroyltri-L-glutamate:L-homocysteine S-methyltransferase, EC 2.1.1.14
   Homocysteine + 5-Methyltetrahydropteroyltri-L-glutamate ⇌ L-Methionine + Tetrahydropteroyltri-L-glutamate  (cytosol)
   Genes: bin17.fa_assembly.RAST.CDS.1896_mRNA and bin17.fa_assembly.RAST.CDS.1896

6. ATP:L-methionine S-adenosyltransferase, EC 2.5.1.6
   H2O + ATP + L-Methionine → Phosphate + PPi + S-Adenosyl-L-methionine + H+  (cytosol)
   Genes: bin17.fa_assembly.RAST.CDS.2170 and bin17.fa_assembly.RAST.CDS.2170_mRNA

7. L-methionine:oxidized-thioredoxin S-oxidoreductase, EC 1.8.4.13, 1.8.4.14
   H2O + L-Methionine + trdox ⇌ L-Methionine S-oxide + trdrd  (cytosol)
   Genes: bin17.fa_assembly.RAST.CDS.865_mRNA and bin17.fa_assembly.RAST.CDS.865

8. L-methionine methanethiol-lyase (deaminating;2-oxobutanoate-forming), EC 4.4.1.11
   H2O + L-Methionine → NH3 + 2-Oxobutyrate + MTTL  (cytosol)

9. 5-Methyltetrahydrofolate:L-homocysteine S-methyltransferase, EC 2.1.1.13
   L-Methionine + Tetrahydrofolate → Homocysteine + 5-Methyltetrahydrofolate  (cytosol)

10. (R)-2-hydroxyacid:NAD+ oxidoreductase, EC 1.1.1.272, 1.1.1.337
   NAD + (2R)-3-Sulfolactate ⇌ NADH + H+ + 3-Sulfopyruvate  (cytosol)
   Genes: bin17.fa_assembly.RAST.CDS.181 and bin17.fa_assembly.RAST.CDS.181_mRNA

11. L-Cysteate:2-oxoglutarate aminotransferase, EC 2.6.1.1
   2-Oxoglutarate + L-Cysteate ⇌ L-Glutamate + 3-Sulfopyruvate  (cytosol)
   Genes: bin17.fa_assembly.RAST.CDS.197 and bin17.fa_assembly.RAST.CDS.404 and bin17.fa_assembly.RAST.CDS.402 and bin17.fa_assembly.RAST.CDS.404_mRNA

12. L-Cysteine:2-oxoglutarate aminotransferase, EC 2.6.1.1, 2.6.1.3
   2-Oxoglutarate + L-Cysteine ⇌ L-Glutamate + Mercaptopyruvate  (cytosol)
   Genes: bin17.fa_assembly.RAST.CDS.197 and bin17.fa_assembly.RAST.CDS.404 and bin17.fa_assembly.RAST.CDS.402 and bin17.fa_assembly.RAST.CDS.404_mRNA

13. Methylthioadenosine methylthioribohydrolase, EC 3.2.2.16, 3.2.2.9
   H2O + 5-Methylthioadenosine → 5-Methylthio-D-ribose + Adenine  (cytosol)

14. L-cysteine hydrogen-sulfide-lyase (adding sulfite; L-cysteate-forming), EC 4.4.1.10
   H+ + H2S + L-Cysteate → Sulfite + L-Cysteine  (cytosol)

Genes: bin17.fa_assembly.RAST.CDS.827_mRNA, bin17.fa_assembly.RAST.CDS.827, bin17.fa_assembly.RAST.CDS.1255_mRNA, bin17.fa_assembly.RAST.CDS.1255, bin17.fa_assembly.RAST.CDS.1896_mRNA, bin17.fa_assembly.RAST.CDS.1896, bin17.fa_assembly.RAST.CDS.2170, bin17.fa_assembly.RAST.CDS.2170_mRNA, bin17.fa_assembly.RAST.CDS.197, bin17.fa_assembly.RAST.CDS.404, bin17.fa_assembly.RAST.CDS.402, bin17.fa_assembly.RAST.CDS.404_mRNA, bin17.fa_assembly.RAST.CDS.865_mRNA, bin17.fa_assembly.RAST.CDS.865, bin17.fa_assembly.RAST.CDS.1786, bin17.fa_assembly.RAST.CDS.1786_mRNA, bin17.fa_assembly.RAST.CDS.2313_mRNA, bin17.fa_assembly.RAST.CDS.2313, bin17.fa_assembly.RAST.CDS.181, bin17.fa_assembly.RAST.CDS.181_mRNA

Subsystem: Cysteine and methionine metabolism